# Streptomycin biosynthesis - Rickettsia prowazekii Breinl
KEGG pathway rpl00521
Organism: Rickettsia prowazekii Breinl (Prokaryotes > Bacteria > Alphaproteobacteria > Rickettsia)
Derived from the reference map by orthology, which does not show that the pathway is active here.
Class: Metabolism > Biosynthesis of other secondary metabolites

Reactions
  dTDP-4-dehydro-beta-L-rhamnose => dTDP-L-rhamnose. dTDP-L-rhamnose + NADP+ <=> dTDP-4-dehydro-beta-L-rhamnose + NADPH + H+ (R02777, EC 1.1.1.133). Catalysed by dTDP-4-dehydrorhamnose reductase: H375_2780.
  1D-myo-Inositol 3-phosphate => myo-Inositol. 1D-myo-Inositol 3-phosphate + H2O <=> myo-Inositol + Orthophosphate (R01187, EC 3.1.3.25). Catalysed by myo-inositol-1(or 4)-monophosphatase: H375_3780.
